Phenylalanine metabolism in an organism or community that the file does not name
Subsystem of 1496.16373.PATRIC.KEGGprot.bhi (csbl/cdifficile_diet_interactions), a genome-scale metabolic model of an organism or community that the file does not name. It holds 11 reactions and 34 genes.
The model file names no subsystems; reactions are grouped by the subsystem or pathway that their identifiers have in BiGG, VMH, KEGG or MetaCyc, so a group may be only a fragment of its pathway.
The model names genes by KEGG entries, such as tep:TepRe1_1798. These are probably homologs, not this organism's own genes.

reaction | equation | compartment | EC | gene rule | PMID
Phenylpropanoate:NAD+ delta2-oxidoreductase | (E)-Cinnamate + NADH + H+ ⇌ Phenylpropanoate + NAD | cytosol | 1.3.1.31 | tep:TepRe1_1798 or twi:Thewi_0323 | -
3-phenylpropanoate,NADH:oxygen oxidoreductase (2,3-hydroxylating) | NADH + O2 + H+ + Phenylpropanoate → cis-3-(3-carboxyethyl)-3,5-cyclohexadiene-1,2-diol + NAD | cytosol | 1.14.12.19 | mten:GWK48_09685 | -
3-Hydroxyadipyl-Coa Dehydrogenase | (3S)-3-Hydroxyadipyl-CoA + NAD ⇌ 3-Oxoadipyl-CoA + NADH + H+ | cytosol | 1.1.1.157, 1.1.1.35 | cdf:CD630_10580 | -
2-phenylacetamide amidohydrolase | 2-Phenylacetamide + H2O + H+ ⇌ NH3 + PACT | cytosol | 3.5.1.4 | lagg:B0E33_10030 or vei:Veis_0353 or fbt:D770_25305 | -
Phenylacetate-Coa Ligase | ATP + CoA + PACT → Phenylacetyl-CoA + PPi + AMP + 2 H+ | cytosol | 6.2.1.30 | dba:Dbac_1405 or dalk:DSCA_28400 or dwd:DSCW_47150 | -
Phenylalanine Transaminase | L-Glutamate + Phenylpyruvate ⇌ 2-Oxoglutarate + L-Phenylalanine | cytosol | 2.6.1.1, 2.6.1.5, 2.6.1.57 | cdf:CD630_01070 or pdc:CDIF630_03092 or cdf:CD630_23820 or cdf:CD630_13390 or mdv:C5Q96_00430 or cdf:CD630_15490 or tep:TepRe1_2041 or cdf:CD630_22000 | -
N-Benzoylglycine amidohydrolase | Hippurate + H2O ⇌ Glycine + Benzoate | cytosol | 3.5.1.32 | rjg:CCGE525_33350 or eal:EAKF1_ch1950c or cjj:CJJ81176_1004 or ngl:RG1141_CH37520 or cpau:EHF44_05290 or ear:CCG31310 or ngg:RG540_CH38170 or bage:BADSM9389_38660 or roy:G3A56_12125 or sht:KO02_09355 or bapi:BBC0122_000750 | -
Acetaldehyde Dehydrogenase (Acetylating) | NAD + CoA + Acetaldehyde ⇌ NADH + Acetyl-CoA + H+ | cytosol | 1.2.1.10 | cdf:CD630_03340 or pdc:CDIF630_02121 or pdc:CDIF630_03250 | -
Phenylpyruvate Dioxygenase | O2 + Phenylpyruvate → 2-Hydroxyphenylacetate + CO2 | cytosol | 1.13.11.27 | eta:ETA_15010 | -
Caffeoyl-CoA O-methyltransferase | Caffeoyl-CoA + S-Adenosyl-L-methionine ⇌ Feruloyl-CoA + S-Adenosyl-homocysteine + H+ | cytosol | 2.1.1.104 | bce:BC4378 | -
trans-Cinnamate,NADH:oxygen oxidoreductase (2,3-hydroxylating) | NADH + O2 + H+ + (E)-Cinnamate → cis-3-(3-Carboxyethenyl)-3,5-cyclohexadiene-1,2-diol + NAD | cytosol | 1.14.12.19 | mten:GWK48_09685 | -